L-lysine biosynthesis II in an organism or community that the file does not name
Subsystem of SRR22360819_bin.12 (ParkinsonLab/Chicken_microbiome), a genome-scale metabolic model of an organism or community that the file does not name. It holds 3 reactions and 3 genes.

1. ATP:L-aspartate 4-phosphotransferase, EC 2.7.2.4
   ATP + L-Aspartate <=> ADP + 4-Phospho-L-aspartate  (cytosol)
   Genes: k141_167675_26789_25482

2. LL-2,6-Diaminoheptanedioate 2-epimerase, EC 5.1.1.7
   LL-2,6-Diaminopimelate <=> meso-2,6-Diaminopimelate  (cytosol)
   Genes: k141_7124_5124_4294

3. meso-2,6-diaminoheptanedioate carboxy-lyase (L-lysine-forming), EC 4.1.1.20
   H+ + meso-2,6-Diaminopimelate => CO2 + L-Lysine  (cytosol)
   Genes: k141_49858_8045_6741

Genes: k141_49858_8045_6741, k141_167675_26789_25482, k141_7124_5124_4294